De Novo Triacylglycerol Biosynthesis TG(a-21:0/a-21:0/14:0) (SMP0103241, PW104281)

Organism: Mus musculus
Category: Metabolic

Summary:
A triglyceride (TG, triacylglycerol, TAG, or triacylglyceride) is an ester derived from glycerol and three fatty acids. Triglycerides are the main constituents of body fat in humans and other animals, as well as vegetable fat. They are also present in the blood to enable the bidirectional transference of adipose fat and blood glucose from the liver, and are a major component of human skin oils (Wikipedia). De novo biosynthesis of triglycerides is also known as the phosphatidic acid pathway, and it is mainly associated with the liver and adipose tissue. All membrane-localized enzymes are coloured dark green in the image. First, dihydroxyacetone phosphate (or glycerone phosphate) from glycolysis is used by the cytosolic enzyme glycerol-3-phosphate dehydrogenase [NAD(+)] to synthesize sn-glycerol 3-phosphate. Second, the mitochondrial outer membrane enzyme glycerol-3-phosphate acyltransferase esterifies an acyl-group to the sn-1 position of sn-glycerol 3-phosphate to form 1-acyl-sn-glycerol 3-phosphate (lysophosphatidic acid or LPA). The next three steps are localized to the endoplasmic reticulum membrane. The enzyme 1-acyl-sn-glycerol-3-phosphate acyltransferase converts LPA into phosphatidic acid (1,2-diacyl-sn-glycerol 3-phosphate) by esterifying an acyl-group to the sn-2 position of the glycerol backbone. Next, magnesium-dependent phosphatidate phosphatase catalyzes the conversion of phosphatidic acid into diacylglycerol. Last, the enzyme diacylglycerol O-acyltransferase synthesizes triacylglycerol from diacylglycerol and a fatty acyl-CoA.

Reactions:
1. NADH + Dihydroxyacetone phosphate + Hydrogen Ion => NAD + Glycerol 3-phosphate; enzyme: Glycerol-3-phosphate dehydrogenase [NAD(+)], cytoplasmic (Gpd1)
2. Anteisoheneicosanoyl-CoA + Glycerol 3-phosphate => Coenzyme A + LPA(a-21:0/0:0); enzyme: Glycerol-3-phosphate acyltransferase 1, mitochondrial (Gpam)
3. Transport: LPA(a-21:0/0:0) [Mitochondrial Outer Membrane] => LPA(a-21:0/0:0) [Endoplasmic Reticulum Membrane]
4. Anteisoheneicosanoyl-CoA + LPA(a-21:0/0:0) => Coenzyme A + PA(a-21:0/a-21:0); enzyme: 1-acyl-sn-glycerol-3-phosphate acyltransferase beta (Agpat2)
5. Water + PA(a-21:0/a-21:0) => DG(a-21:0/a-21:0/0:0) + Phosphate; enzyme: Phosphatidate phosphatase LPIN1 (Lpin1)
6. DG(a-21:0/a-21:0/0:0) + Tetradecanoyl-CoA => Coenzyme A + TG(a-21:0/a-21:0/14:0); enzyme: Diacylglycerol O-acyltransferase 1 (Dgat1)

Linked pathways:
Glycolysis via Dihydroxyacetone phosphate

Proteins:
Diacylglycerol O-acyltransferase 1 (Dgat1, Q9Z2A7); Glycerol-3-phosphate acyltransferase 1, mitochondrial (Gpam, Q61586); Phosphatidate phosphatase LPIN1 (Lpin1, Q91ZP3); 1-acyl-sn-glycerol-3-phosphate acyltransferase beta (Agpat2, Q8K3K7); Glycerol-3-phosphate dehydrogenase [NAD(+)], cytoplasmic (Gpd1, P13707)

Metabolites:
Anteisoheneicosanoyl-CoA; Coenzyme A; DG(a-21:0/a-21:0/0:0); Dihydroxyacetone phosphate; Glycerol 3-phosphate; Hydrogen Ion; LPA(a-21:0/0:0); NAD; NADH; PA(a-21:0/a-21:0); Phosphate; TG(a-21:0/a-21:0/14:0); Tetradecanoyl-CoA; Water